A KEGG organism pathway
Organism: Nocardia cyriacigeorgica (Prokaryotes > Bacteria > Actinomycetota > Nocardia) (part 3 of 9)
The steps and any description are KEGG's general ones. This genome's genes are matched to them by orthology.

Reaction sequence 16
7) Coproporphyrinogen III <=> Coproporphyrin III. Coproporphyrinogen III + 3 Oxygen <=> Coproporphyrin III + 3 Hydrogen peroxide (R04178, EC 1.3.3.15). Catalysed by protoporphyrinogen/coproporphyrinogen III oxidase: NOCYR_3631.
8) Coproporphyrin III <=> Fe-coproporphyrin III. Fe-coproporphyrin III + 2 H+ <=> Coproporphyrin III + Fe2+ (R11329, EC 4.99.1.9). Catalysed by protoporphyrin/coproporphyrin ferrochelatase: hemZ (NOCYR_2631).
9) Fe-coproporphyrin III <=> Heme. Fe-coproporphyrin III + 2 Hydrogen peroxide <=> Heme + 2 CO2 + 4 H2O (R11522, EC 1.3.98.5). Catalysed by hydrogen peroxide-dependent heme synthase: NOCYR_3628.

Reaction sequence 17
1) ADP <=> dADP. dADP + Thioredoxin disulfide + H2O <=> Thioredoxin + ADP (R02017, EC 1.17.4.1). Catalysed by ribonucleoside-diphosphate reductase alpha chain: nrdE (NOCYR_4072); ribonucleoside-diphosphate reductase beta chain: nrdF (NOCYR_4067).
2) dADP <=> dATP. ATP + dADP <=> ADP + dATP (R01137, EC 2.7.4.6). Catalysed by nucleoside-diphosphate kinase: ndk (NOCYR_1414).
3) New starting compound: GDP <=> dGDP. dGDP + Thioredoxin disulfide + H2O <=> GDP + Thioredoxin (R02019, EC 1.17.4.1). Catalysed by ribonucleoside-diphosphate reductase alpha chain: nrdE; ribonucleoside-diphosphate reductase beta chain: nrdF.
4) dGDP <=> dGTP. ATP + dGDP <=> ADP + dGTP (R01857, EC 2.7.4.6). Catalysed by nucleoside-diphosphate kinase: ndk.
5) New starting compound: CDP <=> dCDP. dCDP + Thioredoxin disulfide + H2O <=> Thioredoxin + CDP (R02024, EC 1.17.4.1). Catalysed by ribonucleoside-diphosphate reductase alpha chain: nrdE; ribonucleoside-diphosphate reductase beta chain: nrdF.
6) dCDP <=> dCTP. ATP + dCDP <=> ADP + dCTP (R02326, EC 2.7.4.6). Catalysed by nucleoside-diphosphate kinase: ndk.
7) New starting compound: UDP <=> dUDP. dUDP + Thioredoxin disulfide + H2O <=> Thioredoxin + UDP (R02018, EC 1.17.4.1). Catalysed by ribonucleoside-diphosphate reductase alpha chain: nrdE; ribonucleoside-diphosphate reductase beta chain: nrdF.
8) dUDP <=> dUTP. ATP + dUDP <=> ADP + dUTP (R02331, EC 2.7.4.6). Catalysed by nucleoside-diphosphate kinase: ndk.

Reaction sequence 18
1) L-Glutamyl-tRNA(Glu) <=> (S)-4-Amino-5-oxopentanoate. Reaction R04109 (hemA), as in step 1 of reaction sequence 16.
2) (S)-4-Amino-5-oxopentanoate <=> 5-Aminolevulinate. Reaction R02272 (hemL), as in step 2 of reaction sequence 16.
3) 5-Aminolevulinate <=> Porphobilinogen. Reaction R00036 (hemB), as in step 3 of reaction sequence 16.
4) Porphobilinogen <=> Hydroxymethylbilane. Reaction R00084 (hemC), as in step 4 of reaction sequence 16.
5) Hydroxymethylbilane <=> Uroporphyrinogen III. Reaction R03165 (Conserved protein of unknown function, NOCYR_4974), as in step 5 of reaction sequence 16.
6) Uroporphyrinogen III <=> Precorrin 2. 2 S-Adenosyl-L-methionine + Uroporphyrinogen III <=> 2 S-Adenosyl-L-homocysteine + Precorrin 2 (R03194, EC 2.1.1.107). Catalysed by uroporphyrin-III C-methyltransferase / precorrin-2 dehydrogenase / sirohydrochlorin ferrochelatase: NOCYR_3797; uroporphyrinogen III methyltransferase / synthase: NOCYR_4974.
7) Precorrin 2 <=> Sirohydrochlorin. Precorrin 2 + NAD+ <=> Sirohydrochlorin + NADH + H+ (R03947, EC 1.3.1.76). Catalysed by uroporphyrin-III C-methyltransferase / precorrin-2 dehydrogenase / sirohydrochlorin ferrochelatase: NOCYR_3797.
8) Sirohydrochlorin <=> Siroheme. Siroheme + 2 H+ <=> Fe2+ + Sirohydrochlorin (R02864, EC 4.99.1.4). Catalysed by uroporphyrin-III C-methyltransferase / precorrin-2 dehydrogenase / sirohydrochlorin ferrochelatase: NOCYR_3797.

Reaction sequence 19 (genes listed for only part of it)
1) Oxaloacetate + Propanoyl-CoA <=> 2-Methylcitrate. 2-Methylcitrate + CoA <=> Propanoyl-CoA + Oxaloacetate + H2O (R00931, EC 2.3.3.5). Catalysed by 2-methylcitrate synthase: prpC.
2) 2-Methylcitrate <=> 2-Methyl-trans-aconitate. Reaction R11263. No gene is listed for this step.
3) 2-Methyl-trans-aconitate <=> (Z)-But-2-ene-1,2,3-tricarboxylate. Reaction R11264. No gene is listed for this step.
Alternative to steps 2-3: 2-Methylcitrate <=> (Z)-But-2-ene-1,2,3-tricarboxylate. 2-Methylcitrate <=> (Z)-But-2-ene-1,2,3-tricarboxylate + H2O (R04424, EC 4.2.1.79). Catalysed by 2-methylcitrate dehydratase: prpD (NOCYR_3911).
4) (Z)-But-2-ene-1,2,3-tricarboxylate <=> (2S,3R)-3-Hydroxybutane-1,2,3-tricarboxylate. (2S,3R)-3-Hydroxybutane-1,2,3-tricarboxylate <=> (Z)-But-2-ene-1,2,3-tricarboxylate + H2O (R04425, EC 4.2.1.99). Catalysed by aconitate hydratase A / 2-methylisocitrate dehydratase: acnA.
5) (2S,3R)-3-Hydroxybutane-1,2,3-tricarboxylate <=> Succinate. (2S,3R)-3-Hydroxybutane-1,2,3-tricarboxylate <=> Pyruvate + Succinate (R00409, EC 4.1.3.30). Catalysed by isocitrate/methylisocitrate lyase: aceA (NOCYR_5051); methylisocitrate lyase: prpB (NOCYR_3910).
6) Succinate <=> Fumarate. Reaction R02164 (sdhA, sdhB, frdB, sdhC, sdhD), as in step 8 of reaction sequence 3.
7) Fumarate <=> (S)-Malate. Reaction R01082 (fumA, fumC), as in step 9 of reaction sequence 3.
8) (S)-Malate <=> Oxaloacetate. Reaction R00342 (mdh), as in step 10 of reaction sequence 3. Alternatively: Reaction R00361 (NOCYR_3807), as in step 10 of reaction sequence 3.

Reaction sequence 20
1) D-Fructose 6-phosphate <=> D-Glucosamine 6-phosphate. L-Glutamine + D-Fructose 6-phosphate <=> L-Glutamate + D-Glucosamine 6-phosphate (R00768, EC 2.6.1.16). Catalysed by glutamine---fructose-6-phosphate transaminase (isomerizing): glmS (NOCYR_0927).
2) D-Glucosamine 6-phosphate <=> alpha-D-Glucosamine 1-phosphate. alpha-D-Glucosamine 1-phosphate <=> D-Glucosamine 6-phosphate (R02060, EC 5.4.2.10). Catalysed by phosphoglucosamine mutase: glmM (NOCYR_0910).
3) alpha-D-Glucosamine 1-phosphate <=> N-Acetyl-alpha-D-glucosamine 1-phosphate. Acetyl-CoA + alpha-D-Glucosamine 1-phosphate <=> CoA + N-Acetyl-alpha-D-glucosamine 1-phosphate (R05332, EC 2.3.1.157). Catalysed by bifunctional UDP-N-acetylglucosamine pyrophosphorylase / glucosamine-1-phosphate N-acetyltransferase: glmU (NOCYR_4667).
4) N-Acetyl-alpha-D-glucosamine 1-phosphate <=> UDP-N-acetyl-alpha-D-glucosamine. UTP + N-Acetyl-alpha-D-glucosamine 1-phosphate <=> Diphosphate + UDP-N-acetyl-alpha-D-glucosamine (R00416, EC 2.7.7.23). Catalysed by bifunctional UDP-N-acetylglucosamine pyrophosphorylase / glucosamine-1-phosphate N-acetyltransferase: glmU.
5) UDP-N-acetyl-alpha-D-glucosamine <=> UDP-N-acetyl-3-(1-carboxyvinyl)-D-glucosamine. Phosphoenolpyruvate + UDP-N-acetyl-alpha-D-glucosamine <=> UDP-N-acetyl-3-(1-carboxyvinyl)-D-glucosamine + Orthophosphate (R00660, EC 2.5.1.7). Catalysed by UDP-N-acetylglucosamine 1-carboxyvinyltransferase: murA (NOCYR_1140).
6) UDP-N-acetyl-3-(1-carboxyvinyl)-D-glucosamine <=> UDP-N-acetylmuramate. UDP-N-acetylmuramate + NAD+ <=> UDP-N-acetyl-3-(1-carboxyvinyl)-D-glucosamine + NADH + H+ (R03191, EC 1.3.1.98). Catalysed by UDP-N-acetylmuramate dehydrogenase: murB (NOCYR_5002). Alternatively: UDP-N-acetylmuramate + NADP+ <=> UDP-N-acetyl-3-(1-carboxyvinyl)-D-glucosamine + NADPH + H+ (R03192, EC 1.3.1.98). Catalysed by UDP-N-acetylmuramate dehydrogenase: murB.

Reaction sequence 21
1) Acetyl-CoA + Oxaloacetate <=> Citrate. Reaction R00351 (NOCYR_0665, gltA, prpC), as in step 1 of reaction sequence 3.
2) Citrate <=> cis-Aconitate. Reaction R01325 (acnA), as in step 2 of reaction sequence 3.
3) cis-Aconitate <=> Isocitrate. Reaction R01900 (acnA), as in step 2 of reaction sequence 3.
4) Isocitrate <=> Glyoxylate. Isocitrate <=> Succinate + Glyoxylate (R00479, EC 4.1.3.1). Catalysed by isocitrate/methylisocitrate lyase: aceA.
5) Acetyl-CoA + Glyoxylate <=> (S)-Malate. (S)-Malate + CoA <=> Acetyl-CoA + H2O + Glyoxylate (R00472, EC 2.3.3.9). Catalysed by malate synthase: glcB (NOCYR_2577).
6) (S)-Malate <=> Oxaloacetate. Reaction R00342 (mdh), as in step 10 of reaction sequence 3.

Reaction sequence 22
1) L-Aspartate <=> 4-Phospho-L-aspartate. Reaction R00480 (lysC), as in step 1 of reaction sequence 11.
2) 4-Phospho-L-aspartate <=> L-Aspartate 4-semialdehyde. Reaction R02291 (asd), as in step 2 of reaction sequence 11.
3) L-Aspartate 4-semialdehyde <=> L-Homoserine. L-Homoserine + NAD+ <=> L-Aspartate 4-semialdehyde + NADH + H+ (R01773, EC 1.1.1.3). Catalysed by homoserine dehydrogenase: thrA (NOCYR_1120). Alternatively: L-Homoserine + NADP+ <=> L-Aspartate 4-semialdehyde + NADPH + H+ (R01775, EC 1.1.1.3). Catalysed by homoserine dehydrogenase: thrA.
4) L-Homoserine <=> O-Phospho-L-homoserine. ATP + L-Homoserine <=> ADP + O-Phospho-L-homoserine (R01771, EC 2.7.1.39). Catalysed by homoserine kinase: thrB (NOCYR_1122).
5) O-Phospho-L-homoserine <=> L-Threonine. O-Phospho-L-homoserine + H2O <=> L-Threonine + Orthophosphate (R01466, EC 4.2.3.1). Catalysed by threonine synthase: thrC (NOCYR_1121).

Reaction sequence 23 (genes listed for only part of it)
1) Geranylgeranyl diphosphate <=> Prephytoene diphosphate. 2 Geranylgeranyl diphosphate <=> Diphosphate + Prephytoene diphosphate (R02065, EC 2.5.1.32). Catalysed by 15-cis-phytoene synthase: crtB (NOCYR_1851).
2) Prephytoene diphosphate <=> 15-cis-Phytoene. Prephytoene diphosphate <=> Diphosphate + 15-cis-Phytoene (R04218, EC 2.5.1.32). Catalysed by 15-cis-phytoene synthase: crtB.
3) 15-cis-Phytoene <=> 15,9'-dicis-Phytofluene. Reaction R09653. No gene is listed for this step.
4) 15,9'-dicis-Phytofluene <=> 9,15,9'-tricis-zeta-Carotene. Reaction R09654. No gene is listed for this step.
5) 9,15,9'-tricis-zeta-Carotene <=> 9,9'-dicis-zeta-Carotene. Reaction R09655. No gene is listed for this step.
6) 9,9'-dicis-zeta-Carotene <=> 7,9,9'-tricis-Neurosporene. Reaction R09656. No gene is listed for this step.
7) 7,9,9'-tricis-Neurosporene <=> 7,9,7',9'-tetracis-Lycopene. Reaction R09658. No gene is listed for this step.
8) 7,9,7',9'-tetracis-Lycopene <=> Lycopene. Reaction R07512. No gene is listed for this step.
9) From the product of step 2: 15-cis-Phytoene <=> all-trans-Phytofluene. 15-cis-Phytoene + Acceptor <=> all-trans-Phytofluene + Reduced acceptor (R09692, EC 1.3.99.28, 1.3.99.29, 1.3.99.31). Catalysed by phytoene desaturase: crtI (NOCYR_1853).
10) all-trans-Phytofluene <=> all-trans-zeta-Carotene. all-trans-Phytofluene + Acceptor <=> all-trans-zeta-Carotene + Reduced acceptor (R04787, EC 1.3.99.28, 1.3.99.29, 1.3.99.31). Catalysed by phytoene desaturase: crtI.
11) all-trans-zeta-Carotene <=> all-trans-Neurosporene. all-trans-zeta-Carotene + Reduced acceptor + Oxygen <=> all-trans-Neurosporene + 2 H2O + Acceptor (R04798, EC 1.3.99.26, 1.3.99.28, 1.3.99.31). Catalysed by phytoene desaturase: crtI.
12) all-trans-Neurosporene <=> Lycopene. all-trans-Neurosporene + Reduced acceptor + Oxygen <=> Lycopene + Acceptor + 2 H2O (R04800, EC 1.3.99.26, 1.3.99.31). Catalysed by phytoene desaturase: crtI.

Reaction sequence 24
1) UDP <=> dUDP. Reaction R02018 (nrdE, nrdF), as in step 7 of reaction sequence 17.
2) dUDP <=> dUTP. Reaction R02331 (ndk), as in step 8 of reaction sequence 17.
3) dUTP <=> dUMP. dUTP + H2O <=> dUMP + Diphosphate (R02100, EC 3.6.1.23). Catalysed by dUTP diphosphatase: dut (NOCYR_3649).
4) dUMP <=> dTMP. dUMP + 5,10-Methylenetetrahydrofolate <=> Dihydrofolate + dTMP (R02101, EC 2.1.1.45). Catalysed by thymidylate synthase: thyA (NOCYR_4787).
5) dTMP <=> dTDP. ATP + dTMP <=> ADP + dTDP (R02094, EC 2.7.4.9). Catalysed by dTMP kinase: tmk (NOCYR_4336).
6) dTDP <=> dTTP. ATP + dTDP <=> ADP + dTTP (R02093, EC 2.7.4.6). Catalysed by nucleoside-diphosphate kinase: ndk.

Reaction sequence 25
1) L-Glutamate <=> N-Acetyl-L-glutamate. Acetyl-CoA + L-Glutamate <=> CoA + N-Acetyl-L-glutamate (R00259, EC 2.3.1.1). Catalysed by amino-acid N-acetyltransferase: NOCYR_3737; glutamate N-acetyltransferase / amino-acid N-acetyltransferase: argJ (NOCYR_2151); N-acetylglutamate synthase: conserved protein of unknown function (NOCYR_5127).
2) N-Acetyl-L-glutamate <=> N-Acetyl-L-glutamate 5-phosphate. ATP + N-Acetyl-L-glutamate <=> ADP + N-Acetyl-L-glutamate 5-phosphate (R02649, EC 2.7.2.8). Catalysed by acetylglutamate kinase: argB (NOCYR_2152).
3) N-Acetyl-L-glutamate 5-phosphate <=> N-Acetyl-L-glutamate 5-semialdehyde. N-Acetyl-L-glutamate 5-semialdehyde + Orthophosphate + NADP+ <=> N-Acetyl-L-glutamate 5-phosphate + NADPH + H+ (R03443, EC 1.2.1.38). Catalysed by N-acetyl-gamma-glutamyl-phosphate reductase: argC (NOCYR_2150).
4) N-Acetyl-L-glutamate 5-semialdehyde <=> N-Acetylornithine. N-Acetylornithine + 2-Oxoglutarate <=> N-Acetyl-L-glutamate 5-semialdehyde + L-Glutamate (R02283, EC 2.6.1.11). Catalysed by acetylornithine/N-succinyldiaminopimelate aminotransferase: argD.
5) N-Acetylornithine <=> L-Ornithine. N-Acetylornithine + L-Glutamate <=> L-Ornithine + N-Acetyl-L-glutamate (R02282, EC 2.3.1.35). Catalysed by glutamate N-acetyltransferase / amino-acid N-acetyltransferase: argJ.

Reaction sequence 26
1) IMP <=> Xanthosine 5'-phosphate. IMP + NAD+ + H2O <=> Xanthosine 5'-phosphate + NADH + H+ (R01130, EC 1.1.1.205). Catalysed by IMP dehydrogenase: guaB (NOCYR_0948), NOCYR_0949.
2) Xanthosine 5'-phosphate <=> GMP. ATP + Xanthosine 5'-phosphate + Ammonia <=> AMP + Diphosphate + GMP (R01230, EC 6.3.5.2). Catalysed by GMP synthase (glutamine-hydrolysing): guaA (NOCYR_0951). Alternatively: ATP + Xanthosine 5'-phosphate + L-Glutamine + H2O <=> AMP + Diphosphate + GMP + L-Glutamate (R01231, EC 6.3.5.2). Catalysed by GMP synthase (glutamine-hydrolysing): guaA.
3) GMP <=> GDP. ATP + GMP <=> ADP + GDP (R00332, EC 2.7.4.8). Catalysed by guanylate kinase: gmk (NOCYR_3504).
4) GDP <=> GTP. ATP + GDP <=> ADP + GTP (R00330, EC 2.7.4.6). Catalysed by nucleoside-diphosphate kinase: ndk.

Reaction sequence 27
1) UMP <=> UDP. ATP + UMP <=> ADP + UDP (R00158, EC 2.7.4.22). Catalysed by uridylate kinase: pyrH (NOCYR_3845).
2) UDP <=> UTP. ATP + UDP <=> ADP + UTP (R00156, EC 2.7.4.6). Catalysed by nucleoside-diphosphate kinase: ndk.
3) UTP <=> CTP. ATP + UTP + Ammonia <=> ADP + Orthophosphate + CTP (R00571, EC 6.3.4.2). Catalysed by CTP synthase: pyrG (NOCYR_2197). Alternatively: ATP + UTP + L-Glutamine + H2O <=> ADP + Orthophosphate + CTP + L-Glutamate (R00573, EC 6.3.4.2). Catalysed by CTP synthase: pyrG.
4) CTP <=> CDP. ATP + CDP <=> ADP + CTP (R00570, EC 2.7.4.6). Catalysed by nucleoside-diphosphate kinase: ndk.

Reaction sequence 28
1) L-Aspartate <=> 4-Phospho-L-aspartate. Reaction R00480 (lysC), as in step 1 of reaction sequence 11.
2) 4-Phospho-L-aspartate <=> L-Aspartate 4-semialdehyde. Reaction R02291 (asd), as in step 2 of reaction sequence 11.
3) L-Aspartate 4-semialdehyde <=> L-2,4-Diaminobutanoate. L-Glutamate + L-Aspartate 4-semialdehyde <=> 2-Oxoglutarate + L-2,4-Diaminobutanoate (R06977, EC 2.6.1.76). Catalysed by diaminobutyrate-2-oxoglutarate transaminase: ectB (NOCYR_3188).
4) L-2,4-Diaminobutanoate <=> N(gamma)-Acetyldiaminobutyrate. L-2,4-Diaminobutanoate + Acetyl-CoA <=> N(gamma)-Acetyldiaminobutyrate + CoA (R06978, EC 2.3.1.178). Catalysed by L-2,4-diaminobutyric acid acetyltransferase: ectA (NOCYR_3189).
5) N(gamma)-Acetyldiaminobutyrate <=> Ectoine. N(gamma)-Acetyldiaminobutyrate <=> H2O + Ectoine (R06979, EC 4.2.1.108). Catalysed by L-ectoine synthase: ectC (NOCYR_3187).

Reaction sequence 29
1) L-Aspartate <=> Iminoaspartate. L-Aspartate + Oxygen <=> Iminoaspartate + Hydrogen peroxide (R00481, EC 1.4.3.16). Catalysed by L-aspartate oxidase: nadB (NOCYR_1969).
2) Iminoaspartate <=> Quinolinate. Quinolinate + 2 H2O + Orthophosphate <=> Iminoaspartate + Glycerone phosphate (R04292, EC 2.5.1.72). Catalysed by quinolinate synthase: nadA (NOCYR_1968).
3) Quinolinate <=> Nicotinate D-ribonucleotide. Nicotinate D-ribonucleotide + Diphosphate + CO2 <=> Quinolinate + 5-Phospho-alpha-D-ribose 1-diphosphate (R03348, EC 2.4.2.19). Catalysed by nicotinate-nucleotide pyrophosphorylase (carboxylating): nadC (NOCYR_1970).
4) Nicotinate D-ribonucleotide <=> Deamino-NAD+. ATP + Nicotinate D-ribonucleotide <=> Diphosphate + Deamino-NAD+ (R03005, EC 2.7.7.18). Catalysed by nicotinate-nucleotide adenylyltransferase: nadD (NOCYR_1446).
5) Deamino-NAD+ <=> NAD+. ATP + Deamino-NAD+ + Ammonia <=> AMP + Diphosphate + NAD+ (R00189, EC 6.3.1.5). Catalysed by NAD+ synthase: nadE (NOCYR_4077).

Reaction sequence 30
1) L-Valine <=> 3-Methyl-2-oxobutanoic acid. Reaction R01214 (NOCYR_1811), as in step 5 of reaction sequence 7.
2) 3-Methyl-2-oxobutanoic acid <=> 2-Dehydropantoate. 5,10-Methylenetetrahydrofolate + 3-Methyl-2-oxobutanoic acid + H2O <=> Tetrahydrofolate + 2-Dehydropantoate (R01226, EC 2.1.2.11). Catalysed by 3-methyl-2-oxobutanoate hydroxymethyltransferase: panB (NOCYR_1725).
3) 2-Dehydropantoate <=> (R)-Pantoate. (R)-Pantoate + NADP+ <=> 2-Dehydropantoate + NADPH + H+ (R02472, EC 1.1.1.169). Catalysed by 2-dehydropantoate 2-reductase: panE (NOCYR_3331).
4) New starting compound: L-Aspartate <=> beta-Alanine. L-Aspartate <=> beta-Alanine + CO2 (R00489, EC 4.1.1.11). Catalysed by aspartate 1-decarboxylase: panD (NOCYR_0416).
5) (R)-Pantoate + beta-Alanine <=> Pantothenate. ATP + (R)-Pantoate + beta-Alanine <=> AMP + Diphosphate + Pantothenate (R02473, EC 6.3.2.1). Catalysed by pantoate--beta-alanine ligase: panC (NOCYR_0415).

Reaction sequence 31
1) Pantothenate <=> D-4'-Phosphopantothenate. ATP + Pantothenate <=> ADP + D-4'-Phosphopantothenate (R03018, EC 2.7.1.33). Catalysed by type I pantothenate kinase: coaA (NOCYR_4591); type III pantothenate kinase: coaX (NOCYR_0417).
2) D-4'-Phosphopantothenate <=> (R)-4'-Phosphopantothenoyl-L-cysteine. CTP + D-4'-Phosphopantothenate + L-Cysteine <=> CMP + Diphosphate + (R)-4'-Phosphopantothenoyl-L-cysteine (R04231, EC 6.3.2.5). Catalysed by phosphopantothenoylcysteine decarboxylase / phosphopantothenate---cysteine ligase: dfp (NOCYR_3502).
3) (R)-4'-Phosphopantothenoyl-L-cysteine <=> Pantetheine 4'-phosphate. (R)-4'-Phosphopantothenoyl-L-cysteine <=> Pantetheine 4'-phosphate + CO2 (R03269, EC 4.1.1.36). Catalysed by phosphopantothenoylcysteine decarboxylase / phosphopantothenate---cysteine ligase: dfp.
4) Pantetheine 4'-phosphate <=> Dephospho-CoA. ATP + Pantetheine 4'-phosphate <=> Diphosphate + Dephospho-CoA (R03035, EC 2.7.7.3). Catalysed by pantetheine-phosphate adenylyltransferase: coaD (NOCYR_3903).
5) Dephospho-CoA <=> CoA. ATP + Dephospho-CoA <=> ADP + CoA (R00130, EC 2.7.1.24). Catalysed by dephospho-CoA kinase: coaE (NOCYR_2105).

Reaction sequence 32
1) Pimeloyl-[acyl-carrier protein] <=> 8-Amino-7-oxononanoate. Pimeloyl-[acyl-carrier protein] + L-Alanine <=> 8-Amino-7-oxononanoate + Acyl-carrier protein + CO2 (R10124, EC 2.3.1.47). Catalysed by 8-amino-7-oxononanoate synthase: bioF (NOCYR_1947).
2) New starting compound: Pimeloyl-CoA <=> 8-Amino-7-oxononanoate. Pimeloyl-CoA + L-Alanine <=> 8-Amino-7-oxononanoate + CoA + CO2 (R03210, EC 2.3.1.47). Catalysed by 8-amino-7-oxononanoate synthase: bioF.
3) 8-Amino-7-oxononanoate <=> 7,8-Diaminononanoate. S-Adenosyl-L-methionine + 8-Amino-7-oxononanoate <=> S-Adenosyl-4-methylthio-2-oxobutanoate + 7,8-Diaminononanoate (R03231, EC 2.6.1.62). Catalysed by adenosylmethionine---8-amino-7-oxononanoate aminotransferase: bioA (NOCYR_1944).
4) 7,8-Diaminononanoate <=> Dethiobiotin. ATP + 7,8-Diaminononanoate + CO2 <=> ADP + Orthophosphate + Dethiobiotin (R03182, EC 6.3.3.3). Catalysed by dethiobiotin synthetase: bioD (NOCYR_1948).
5) Dethiobiotin <=> Biotin. Dethiobiotin + Sulfur donor + 2 S-Adenosyl-L-methionine + 2 e- + 2 H+ <=> Biotin + 2 L-Methionine + 2 5'-Deoxyadenosine (R01078, EC 2.8.1.6). Catalysed by biotin synthase: bioB (NOCYR_1961).

Reaction sequence 33
1) Sulfate <=> Adenylyl sulfate. ATP + Sulfate <=> Diphosphate + Adenylyl sulfate (R00529, EC 2.7.7.4). Catalysed by bifunctional enzyme CysN/CysC: cysNC (NOCYR_2533); sulfate adenylyltransferase subunit 1: cysN (NOCYR_1484); sulfate adenylyltransferase subunit 2: cysD (NOCYR_1485), cysD (NOCYR_2534).
2) Adenylyl sulfate <=> 3'-Phosphoadenylyl sulfate. ATP + Adenylyl sulfate <=> ADP + 3'-Phosphoadenylyl sulfate (R00509, EC 2.7.1.25). Catalysed by bifunctional enzyme CysN/CysC: cysNC.
3) 3'-Phosphoadenylyl sulfate <=> Sulfite. Thioredoxin + 3'-Phosphoadenylyl sulfate <=> Thioredoxin disulfide + Sulfite + Adenosine 3',5'-bisphosphate (R02021, EC 1.8.4.8). Catalysed by phosphoadenosine phosphosulfate reductase: cysH (NOCYR_1486).
4) Sulfite <=> Hydrogen sulfide. Hydrogen sulfide + 3 NADP+ + 3 H2O <=> Sulfite + 3 NADPH + 3 H+ (R00858, EC 1.8.1.2). Catalysed by sulfite reductase (NADPH) flavoprotein alpha-component: narB (NOCYR_4928). Alternatively: Hydrogen sulfide + 6 Oxidized ferredoxin + 3 H2O <=> Sulfite + 6 Reduced ferredoxin + 6 H+ (R00859, EC 1.8.7.1). Catalysed by sulfite reductase (ferredoxin): NOCYR_1487.

Reaction sequence 34
1) Acetyl-CoA <=> Malonyl-CoA. Reaction R00742 (accC, pccB1), as in step 1 of reaction sequence 13.
2) Malonyl-CoA <=> Malonyl-[acyl-carrier protein]. Reaction R01626 (fabD, NOCYR_4115, NOCYR_1266), as in step 2 of reaction sequence 13.
3) From the substrate of step 1: Acetyl-CoA <=> Acetyl-[acyl-carrier protein]. Acetyl-CoA + Acyl-carrier protein <=> CoA + Acetyl-[acyl-carrier protein] (R01624, EC 2.3.1.-). Catalysed by fatty acid synthase, bacteria type: NOCYR_1266.
4) Acetyl-[acyl-carrier protein] + Malonyl-[acyl-carrier protein] <=> Acetoacetyl-[acp]. Reaction R04355 (NOCYR_2116, fabF, NOCYR_4122, NOCYR_4123, NOCYR_1266), as in step 1 of reaction sequence 1.
Alternative to steps 3-4: Acetyl-CoA + Malonyl-[acyl-carrier protein] <=> Acetoacetyl-[acp]. Acetyl-CoA + Malonyl-[acyl-carrier protein] <=> Acetoacetyl-[acp] + CoA + CO2 (R10707, EC 2.3.1.180). Catalysed by 3-oxoacyl-[acyl-carrier-protein] synthase III: NOCYR_2361, NOCYR_4124, NOCYR_5381.

Reaction sequence 35
1) Decaprenol phosphate + UDP-N-acetyl-D-glucosamine <=> GlcNAc-pyrophosphoryldecaprenol. UDP-N-acetyl-D-glucosamine + Decaprenol phosphate <=> UMP + GlcNAc-pyrophosphoryldecaprenol (R12075, EC 2.7.8.35). Catalysed by UDP-GlcNAc:undecaprenyl-phosphate/decaprenyl-phosphate GlcNAc-1-phosphate transferase: rfe (NOCYR_1128).
2) GlcNAc-pyrophosphoryldecaprenol + dTDP-L-rhamnose <=> Rhamnosyl-N-acetyl-glucosaminyl-decaprenyl diphosphate. dTDP-L-rhamnose + GlcNAc-pyrophosphoryldecaprenol <=> dTDP + Rhamnosyl-N-acetyl-glucosaminyl-decaprenyl diphosphate (R12077, EC 2.4.1.289). Catalysed by N-acetylglucosaminyl-diphospho-decaprenol L-rhamnosyltransferase: NOCYR_4356.
3) Rhamnosyl-N-acetyl-glucosaminyl-decaprenyl diphosphate + UDP-alpha-D-galactofuranose <=> Glycolipid 3. UDP-alpha-D-galactofuranose + Rhamnosyl-N-acetyl-glucosaminyl-decaprenyl diphosphate <=> UDP + Glycolipid 3 (R12078, EC 2.4.1.287). Catalysed by rhamnopyranosyl-N-acetylglucosaminyl-diphospho-decaprenol beta-1,3/1,4-galactofuranosyltransferase: NOCYR_0174.
4) Glycolipid 3 <=> Glycolipid 4. UDP-alpha-D-galactofuranose + Glycolipid 3 <=> UDP + Glycolipid 4 (R12079, EC 2.4.1.287). Catalysed by rhamnopyranosyl-N-acetylglucosaminyl-diphospho-decaprenol beta-1,3/1,4-galactofuranosyltransferase: NOCYR_0174.
5) Glycolipid 4 <=> Glycolipid 5. UDP-alpha-D-galactofuranose + Glycolipid 4 <=> UDP + Glycolipid 5 (R12080, EC 2.4.1.288). Catalysed by galactofuranosylgalactofuranosylrhamnosyl-N-acetylglucosaminyl-diphospho-decaprenol beta-1,5/1,6-galactofuranosyltransferase: NOCYR_0133, NOCYR_0169.

Reaction sequence 36
1) L-Methionine <=> S-Adenosyl-L-methionine. Orthophosphate + Diphosphate + S-Adenosyl-L-methionine <=> ATP + L-Methionine + H2O (R00177, EC 2.5.1.6). Catalysed by S-adenosylmethionine synthetase: metK (NOCYR_3501), metK (NOCYR_4125).
2) S-Adenosyl-L-methionine <=> S-Adenosyl-L-homocysteine. S-Adenosyl-L-methionine + DNA cytosine <=> S-Adenosyl-L-homocysteine + 5-Methylcytosine in DNA (R04858, EC 2.1.1.37). Catalysed by DNA (cytosine-5)-methyltransferase 1: NOCYR_0207.
3) S-Adenosyl-L-homocysteine <=> L-Homocysteine. S-Adenosyl-L-homocysteine + H2O <=> Adenosine + L-Homocysteine (R00192, EC 3.13.2.1). Catalysed by adenosylhomocysteinase: ahcY (NOCYR_4337).
4) L-Serine + L-Homocysteine <=> L-Cystathionine. L-Serine + L-Homocysteine <=> L-Cystathionine + H2O (R01290, EC 4.2.1.22). Catalysed by cystathionine beta-synthase: cbs (NOCYR_4624), NOCYR_4658.

Reaction sequence 37
1) IMP <=> N6-(1,2-Dicarboxyethyl)-AMP. GTP + IMP + L-Aspartate <=> GDP + Orthophosphate + N6-(1,2-Dicarboxyethyl)-AMP (R01135, EC 6.3.4.4). Catalysed by adenylosuccinate synthase: purA (NOCYR_5220).
2) N6-(1,2-Dicarboxyethyl)-AMP <=> AMP. N6-(1,2-Dicarboxyethyl)-AMP <=> Fumarate + AMP (R01083, EC 4.3.2.2). Catalysed by adenylosuccinate lyase: purB.
3) AMP <=> ADP. ATP + AMP <=> 2 ADP (R00127, EC 2.7.4.3). Catalysed by adenylate kinase: adk (NOCYR_0829).
4) ADP <=> ATP. ATP + NDP <=> ADP + Nucleoside triphosphate (R00331, EC 2.7.4.6). Catalysed by nucleoside-diphosphate kinase: ndk.

Reaction sequence 38 (genes listed for only part of it)
1) L-Histidine <=> Urocanate. L-Histidine <=> Urocanate + Ammonia (R01168, EC 4.3.1.3). Catalysed by histidine ammonia-lyase: hutH (NOCYR_0194).
2) Urocanate <=> 4-Imidazolone-5-propanoate. 4-Imidazolone-5-propanoate <=> Urocanate + H2O (R02914, EC 4.2.1.49). Catalysed by urocanate hydratase: NOCYR_0203.
3) 4-Imidazolone-5-propanoate <=> N-Formimino-L-glutamate. 4-Imidazolone-5-propanoate + H2O <=> N-Formimino-L-glutamate (R02288, EC 3.5.2.7). Catalysed by imidazolonepropionase: hutI (NOCYR_0190).
4) N-Formimino-L-glutamate <=> N-Formyl-L-glutamate. Reaction R02286. No gene is listed for this step.
5) N-Formyl-L-glutamate <=> L-Glutamate. Reaction R00525. No gene is listed for this step.
Alternative to steps 4-5: N-Formimino-L-glutamate <=> L-Glutamate. N-Formimino-L-glutamate + H2O <=> L-Glutamate + Formamide (R02285, EC 3.5.3.8). Catalysed by formiminoglutamase: hutG (NOCYR_0189).

Reaction sequence 39
1) alpha-D-Glucose <=> alpha-D-Glucose 6-phosphate. Reaction R01786 (NOCYR_1343, NOCYR_1829, NOCYR_4994), as in step 1 of reaction sequence 9. Alternatively: Reaction R02189 (ppgK), as in step 1 of reaction sequence 9.
2) alpha-D-Glucose 6-phosphate <=> D-Glucose 1-phosphate. D-Glucose 1-phosphate <=> alpha-D-Glucose 6-phosphate (R00959, EC 5.4.2.2). Catalysed by phosphoglucomutase: pgm (NOCYR_4165).
3) D-Glucose 1-phosphate <=> UDP-glucose. UTP + D-Glucose 1-phosphate <=> Diphosphate + UDP-glucose (R00289, EC 2.7.7.9). Catalysed by UTP--glucose-1-phosphate uridylyltransferase: NOCYR_1886, NOCYR_4729.

Reaction sequence 40
1) Choline <=> Betaine aldehyde. Choline + Oxygen <=> Betaine aldehyde + Hydrogen peroxide (R01022, EC 1.1.3.17). Catalysed by choline oxidase: codA (NOCYR_3120).
2) Betaine aldehyde <=> Betaine. Betaine aldehyde + NAD+ + H2O <=> Betaine + NADH + 2 H+ (R02565, EC 1.2.1.8). Catalysed by betaine-aldehyde dehydrogenase: NOCYR_3014, gbsA (NOCYR_3119). Alternatively: Betaine aldehyde + NADP+ + H2O <=> Betaine + NADPH + 2 H+ (R02566, EC 1.2.1.8). Catalysed by betaine-aldehyde dehydrogenase: NOCYR_3014, gbsA. Alternatively: Betaine aldehyde + Oxygen + H2O <=> Betaine + Hydrogen peroxide (R08211, EC 1.1.3.17). Catalysed by choline oxidase: codA.

Reaction sequence 41
1) Glycine + Lipoylprotein <=> [Protein]-S8-aminomethyldihydrolipoyllysine + CO2 (R03425, EC 1.4.4.2). Catalysed by glycine cleavage system P protein (glycine dehydrogenase): gcvP (NOCYR_2568).
2) [Protein]-S8-aminomethyldihydrolipoyllysine + Tetrahydrofolate <=> Dihydrolipoylprotein + 5,10-Methylenetetrahydrofolate + Ammonia (R04125, EC 2.1.2.10). Catalysed by glycine cleavage system T protein (aminomethyltransferase): gcvT (NOCYR_1810).
3) Dihydrolipoylprotein <=> Lipoylprotein. Dihydrolipoylprotein + NAD+ <=> Lipoylprotein + NADH + H+ (R03815, EC 1.8.1.4). Catalysed by dihydrolipoyl dehydrogenase: lpd.
4) From the substrate of step 2: Glycine + Tetrahydrofolate <=> Ammonia + 5,10-Methylenetetrahydrofolate. Glycine + Tetrahydrofolate + NAD+ <=> 5,10-Methylenetetrahydrofolate + Ammonia + CO2 + NADH + H+ (R01221, EC 1.4.1.27). Catalysed by glycine cleavage system P protein (glycine dehydrogenase): gcvP; dihydrolipoyl dehydrogenase: lpd; glycine cleavage system T protein (aminomethyltransferase): gcvT; glycine cleavage system H protein: gcvH (NOCYR_2563).

Reaction sequence 42
1) 3-Methyl-2-oxobutanoic acid + Acetyl-CoA <=> alpha-Isopropylmalate. alpha-Isopropylmalate + CoA <=> Acetyl-CoA + 3-Methyl-2-oxobutanoic acid + H2O (R01213, EC 2.3.3.13). Catalysed by 2-isopropylmalate synthase: leuA2 (NOCYR_0286), leuA (NOCYR_2547).
2) alpha-Isopropylmalate => (2R,3S)-3-Isopropylmalate. alpha-Isopropylmalate <=> 2-Isopropylmaleate + H2O (R03968, EC 4.2.1.33). Catalysed by 3-isopropylmalate/(R)-2-methylmalate dehydratase large subunit: leuC (NOCYR_3931); 3-isopropylmalate/(R)-2-methylmalate dehydratase small subunit: leuD (NOCYR_3930). Then: (2R,3S)-3-Isopropylmalate <=> 2-Isopropylmaleate + H2O (R04001, EC 4.2.1.33). Catalysed by 3-isopropylmalate/(R)-2-methylmalate dehydratase large subunit: leuC; 3-isopropylmalate/(R)-2-methylmalate dehydratase small subunit: leuD.

This pathway is Metabolic pathways - Nocardia cyriacigeorgica.
KEGG pathway ncy01100
